Phenylobacterium-zucineum (paromita98/RECONSTRUCTION-OF-GENOME-SCALE-METABOLIC-MODEL): stearate biosynthesis III (fungi)
Organism: Phenylobacterium zucineum
42 reactions and 18 genes.

1. Palmitoyl-CoA hydrolase, EC 3.1.2.2
   H2O + Palmitoyl-CoA => H+ + CoA + Palmitate  (cytosol)

2. Butyryl-[acyl-carrier protein]:malonyl-CoA C-acyltransferase(decarboxylating, oxoacyl- and enoyl-reducing), EC 2.3.1.86
   H+ + NADH + But-2-enoyl-[acyl-carrier protein] => NAD + Butyryl-ACP  (cytosol)
   Genes: NC_011144_1_1326487_1327887 or NC_011144_1_1526138_1527742 or NC_011144_1_2136896_2138434 or NC_011144_1_2306868_2308439 or NC_011144_1_23624_22857 or NC_011144_1_2389174_2390700 or NC_011144_1_2878991_2877495 or NC_011144_1_2881995_2880433 or NC_011144_1_3138353_3136779 or NC_011144_1_3489479_3490900 or NC_011144_1_3738703_3737072 or NC_011144_1_726438_727973

3. butyryl-[acyl-carrier protein]:malonyl-[acyl-carrier-protein] C-acyltransferase (decarboxylating), EC 2.3.1.179, 2.3.1.41
   H+ + Butyryl-ACP + Malonyl-acyl-carrierprotein- => CO2 + 3-Oxohexanoyl-[acp] + ACP  (cytosol)
   Genes: NC_011144_1_1326487_1327887 or NC_011144_1_1526138_1527742 or NC_011144_1_1760695_1761966 or NC_011144_1_1866326_1865367 or NC_011144_1_2136896_2138434 or NC_011144_1_2306868_2308439 or NC_011144_1_2389174_2390700 or NC_011144_1_25168_23960 or NC_011144_1_2878991_2877495 or NC_011144_1_2881995_2880433 or NC_011144_1_3138353_3136779 or NC_011144_1_3489479_3490900 or NC_011144_1_3738703_3737072 or NC_011144_1_726438_727973

4. (3R)-3-Hydroxyhexanoyl-[acyl-carrier-protein]:NADP+ oxidoreductase, EC 2.3.1.86
   NADP + D-3-Hydroxyhexanoyl-[acp] <=> H+ + NADPH + 3-Oxohexanoyl-[acp]  (cytosol)
   Genes: NC_011144_1_1326487_1327887 or NC_011144_1_1526138_1527742 or NC_011144_1_1759508_1760245 or NC_011144_1_2136896_2138434 or NC_011144_1_2306868_2308439 or NC_011144_1_2389174_2390700 or NC_011144_1_2878991_2877495 or NC_011144_1_2881995_2880433 or NC_011144_1_3138353_3136779 or NC_011144_1_3489479_3490900 or NC_011144_1_3738703_3737072 or NC_011144_1_726438_727973

5. acetyl-CoA:[acyl-carrier-protein] S-acetyltransferase, EC 2.3.1.86
   Acetyl-CoA + ACP <=> CoA + Acetyl-ACP  (cytosol)
   Genes: NC_011144_1_1326487_1327887 or NC_011144_1_1526138_1527742 or NC_011144_1_1866329_1865364 or NC_011144_1_2136896_2138434 or NC_011144_1_2306868_2308439 or NC_011144_1_2389174_2390700 or NC_011144_1_2878991_2877495 or NC_011144_1_2881995_2880433 or NC_011144_1_3138353_3136779 or NC_011144_1_3489479_3490900 or NC_011144_1_3738703_3737072 or NC_011144_1_726438_727973

6. Acyl-[acyl-carrier-protein]:malonyl-[acyl-carrier-protein] C-acyltransferase (decarboxylating), EC 2.3.1.179, 2.3.1.41
   H+ + Malonyl-acyl-carrierprotein- + Acetyl-ACP => CO2 + Acetoacetyl-ACP + ACP  (cytosol)
   Genes: NC_011144_1_1326487_1327887 or NC_011144_1_1526138_1527742 or NC_011144_1_1760695_1761966 or NC_011144_1_1866326_1865367 or NC_011144_1_2136896_2138434 or NC_011144_1_2306868_2308439 or NC_011144_1_2389174_2390700 or NC_011144_1_25168_23960 or NC_011144_1_2878991_2877495 or NC_011144_1_2881995_2880433 or NC_011144_1_3138353_3136779 or NC_011144_1_3489479_3490900 or NC_011144_1_3738703_3737072 or NC_011144_1_726438_727973

7. (3R)-3-Hydroxybutanoyl-[acyl-carrier protein]:NADP+ oxidoreductase, EC 2.3.1.86
   NADP + (R)-3-Hydroxybutanoyl-[acyl-carrier protein] <=> H+ + NADPH + Acetoacetyl-ACP  (cytosol)
   Genes: NC_011144_1_1326487_1327887 or NC_011144_1_1526138_1527742 or NC_011144_1_1759508_1760245 or NC_011144_1_2136896_2138434 or NC_011144_1_2306868_2308439 or NC_011144_1_2389174_2390700 or NC_011144_1_2878991_2877495 or NC_011144_1_2881995_2880433 or NC_011144_1_3138353_3136779 or NC_011144_1_3489479_3490900 or NC_011144_1_3738703_3737072 or NC_011144_1_726438_727973

8. Malonyl-CoA:[acyl-carrier-protein] S-malonyltransferase, EC 2.3.1.86
   Malonyl-CoA + ACP => CoA + Malonyl-acyl-carrierprotein-  (cytosol)
   Genes: NC_011144_1_1326487_1327887 or NC_011144_1_1526138_1527742 or NC_011144_1_2136896_2138434 or NC_011144_1_2306868_2308439 or NC_011144_1_2389174_2390700 or NC_011144_1_2878991_2877495 or NC_011144_1_2881995_2880433 or NC_011144_1_3138353_3136779 or NC_011144_1_3489479_3490900 or NC_011144_1_3738703_3737072 or NC_011144_1_726438_727973

9. Octanoyl-[acyl-carrier protein]:malonyl-[acyl-carrier-protein] C-acyltransferase (decarboxylating), EC 2.3.1.179, 2.3.1.41
   H+ + Octanoyl-ACP + Malonyl-acyl-carrierprotein- => CO2 + 3-oxodecanoyl-acp + ACP  (cytosol)
   Genes: NC_011144_1_1326487_1327887 or NC_011144_1_1526138_1527742 or NC_011144_1_1760695_1761966 or NC_011144_1_1866326_1865367 or NC_011144_1_2136896_2138434 or NC_011144_1_2306868_2308439 or NC_011144_1_2389174_2390700 or NC_011144_1_25168_23960 or NC_011144_1_2878991_2877495 or NC_011144_1_2881995_2880433 or NC_011144_1_3138353_3136779 or NC_011144_1_3489479_3490900 or NC_011144_1_3738703_3737072 or NC_011144_1_726438_727973

10. (3R)-3-Hydroxydecanoyl-[acyl-carrier-protein]:NADP+ oxidoreductase, EC 2.3.1.86
   H+ + NADPH + 3-oxodecanoyl-acp => NADP + (R)-3-Hydroxydecanoyl-[acyl-carrier protein]  (cytosol)
   Genes: NC_011144_1_1326487_1327887 or NC_011144_1_1526138_1527742 or NC_011144_1_1759508_1760245 or NC_011144_1_2136896_2138434 or NC_011144_1_2306868_2308439 or NC_011144_1_2389174_2390700 or NC_011144_1_2878991_2877495 or NC_011144_1_2881995_2880433 or NC_011144_1_3138353_3136779 or NC_011144_1_3489479_3490900 or NC_011144_1_3738703_3737072 or NC_011144_1_726438_727973

11. (3R)-3-Hydroxybutanoyl-[acyl-carrier-protein] hydro-lyase, EC 2.3.1.86
   (R)-3-Hydroxydecanoyl-[acyl-carrier protein] <=> H2O + (2E)-Decenoyl-[acp]  (cytosol)
   Genes: NC_011144_1_1326487_1327887 or NC_011144_1_1526138_1527742 or NC_011144_1_2136896_2138434 or NC_011144_1_2306868_2308439 or NC_011144_1_2389174_2390700 or NC_011144_1_25713_25213 or NC_011144_1_2878991_2877495 or NC_011144_1_2881995_2880433 or NC_011144_1_3138353_3136779 or NC_011144_1_3489479_3490900 or NC_011144_1_3738703_3737072 or NC_011144_1_726438_727973

12. Decanoyl-[acyl-carrier protein]:malonyl-CoA C-acyltransferase(decarboxylating, oxoacyl- and enoyl-reducing), EC 2.3.1.86
   H+ + NADH + (2E)-Decenoyl-[acp] => NAD + Decanoyl-ACP  (cytosol)
   Genes: NC_011144_1_1326487_1327887 or NC_011144_1_1526138_1527742 or NC_011144_1_2136896_2138434 or NC_011144_1_2306868_2308439 or NC_011144_1_23624_22857 or NC_011144_1_2389174_2390700 or NC_011144_1_2878991_2877495 or NC_011144_1_2881995_2880433 or NC_011144_1_3138353_3136779 or NC_011144_1_3489479_3490900 or NC_011144_1_3738703_3737072 or NC_011144_1_726438_727973

13. Decanoyl-[acyl-carrier protein]:malonyl-[acyl-carrier-protein] C-acyltransferase (decarboxylating), EC 2.3.1.179, 2.3.1.41
   H+ + Decanoyl-ACP + Malonyl-acyl-carrierprotein- => CO2 + 3-oxododecanoyl-acp + ACP  (cytosol)
   Genes: NC_011144_1_1326487_1327887 or NC_011144_1_1526138_1527742 or NC_011144_1_1760695_1761966 or NC_011144_1_1866326_1865367 or NC_011144_1_2136896_2138434 or NC_011144_1_2306868_2308439 or NC_011144_1_2389174_2390700 or NC_011144_1_25168_23960 or NC_011144_1_2878991_2877495 or NC_011144_1_2881995_2880433 or NC_011144_1_3138353_3136779 or NC_011144_1_3489479_3490900 or NC_011144_1_3738703_3737072 or NC_011144_1_726438_727973

14. (3R)-3-Hydroxydodecanoyl-[acyl-carrier-protein]:NADP+ oxidoreductase, EC 2.3.1.86
   NADP + D-3-Hydroxydodecanoyl-[acp] <=> H+ + NADPH + 3-oxododecanoyl-acp  (cytosol)
   Genes: NC_011144_1_1326487_1327887 or NC_011144_1_1526138_1527742 or NC_011144_1_1759508_1760245 or NC_011144_1_2136896_2138434 or NC_011144_1_2306868_2308439 or NC_011144_1_2389174_2390700 or NC_011144_1_2878991_2877495 or NC_011144_1_2881995_2880433 or NC_011144_1_3138353_3136779 or NC_011144_1_3489479_3490900 or NC_011144_1_3738703_3737072 or NC_011144_1_726438_727973

15. Tetradecanoyl-[acyl-carrier protein]:malonyl-[acyl-carrier-protein] C-acyltransferase (decarboxylating), EC 2.3.1.179, 2.3.1.41
   H+ + Myristoyl-ACP + Malonyl-acyl-carrierprotein- => CO2 + 3-oxohexadecanoyl-acp + ACP  (cytosol)
   Genes: NC_011144_1_1326487_1327887 or NC_011144_1_1526138_1527742 or NC_011144_1_1760695_1761966 or NC_011144_1_1866326_1865367 or NC_011144_1_2136896_2138434 or NC_011144_1_2306868_2308439 or NC_011144_1_2389174_2390700 or NC_011144_1_25168_23960 or NC_011144_1_2878991_2877495 or NC_011144_1_2881995_2880433 or NC_011144_1_3138353_3136779 or NC_011144_1_3489479_3490900 or NC_011144_1_3738703_3737072 or NC_011144_1_726438_727973

16. (3R)-3-Hydroxypalmitoyl-[acyl-carrier-protein]:NADP+ oxidoreductase, EC 2.3.1.86
   NADP + R-3-hydroxypalmitoyl-acyl-carrierprotein- <=> H+ + NADPH + 3-oxohexadecanoyl-acp  (cytosol)
   Genes: NC_011144_1_1326487_1327887 or NC_011144_1_1526138_1527742 or NC_011144_1_1759508_1760245 or NC_011144_1_2136896_2138434 or NC_011144_1_2306868_2308439 or NC_011144_1_2389174_2390700 or NC_011144_1_2878991_2877495 or NC_011144_1_2881995_2880433 or NC_011144_1_3138353_3136779 or NC_011144_1_3489479_3490900 or NC_011144_1_3738703_3737072 or NC_011144_1_726438_727973

17. dodecanoyl-[acyl-carrier-protein]:malonyl-[acyl-carrier-protein] C-acyltransferase (decarboxylating), EC 2.3.1.179, 2.3.1.41
   H+ + Dodecanoyl-ACP + Malonyl-acyl-carrierprotein- => CO2 + 3-oxotetradecanoyl-acp + ACP  (cytosol)
   Genes: NC_011144_1_1326487_1327887 or NC_011144_1_1526138_1527742 or NC_011144_1_1760695_1761966 or NC_011144_1_1866326_1865367 or NC_011144_1_2136896_2138434 or NC_011144_1_2306868_2308439 or NC_011144_1_2389174_2390700 or NC_011144_1_25168_23960 or NC_011144_1_2878991_2877495 or NC_011144_1_2881995_2880433 or NC_011144_1_3138353_3136779 or NC_011144_1_3489479_3490900 or NC_011144_1_3738703_3737072 or NC_011144_1_726438_727973

18. (3R)-3-Hydroxytetradecanoyl-[acyl-carrier-protein]:NADP+ oxidoreductase, EC 2.3.1.86
   NADP + HMA <=> H+ + NADPH + 3-oxotetradecanoyl-acp  (cytosol)
   Genes: NC_011144_1_1326487_1327887 or NC_011144_1_1526138_1527742 or NC_011144_1_1759508_1760245 or NC_011144_1_2136896_2138434 or NC_011144_1_2306868_2308439 or NC_011144_1_2389174_2390700 or NC_011144_1_2878991_2877495 or NC_011144_1_2881995_2880433 or NC_011144_1_3138353_3136779 or NC_011144_1_3489479_3490900 or NC_011144_1_3738703_3737072 or NC_011144_1_726438_727973

19. hexanoyl-[acyl-carrier protein]:malonyl-[acyl-carrier-protein] C-acyltransferase (decarboxylating), EC 2.3.1.179, 2.3.1.41
   H+ + Hexanoyl-ACP + Malonyl-acyl-carrierprotein- => CO2 + 3-oxooctanoyl-acp + ACP  (cytosol)
   Genes: NC_011144_1_1326487_1327887 or NC_011144_1_1526138_1527742 or NC_011144_1_1760695_1761966 or NC_011144_1_1866326_1865367 or NC_011144_1_2136896_2138434 or NC_011144_1_2306868_2308439 or NC_011144_1_2389174_2390700 or NC_011144_1_25168_23960 or NC_011144_1_2878991_2877495 or NC_011144_1_2881995_2880433 or NC_011144_1_3138353_3136779 or NC_011144_1_3489479_3490900 or NC_011144_1_3738703_3737072 or NC_011144_1_726438_727973

20. (3R)-3-Hydroxyoctanoyl-[acyl-carrier-protein]:NADP+ oxidoreductase, EC 2.3.1.86
   NADP + (R)-3-Hydroxyoctanoyl-[acyl-carrier protein] <=> H+ + NADPH + 3-oxooctanoyl-acp  (cytosol)
   Genes: NC_011144_1_1326487_1327887 or NC_011144_1_1526138_1527742 or NC_011144_1_1759508_1760245 or NC_011144_1_2136896_2138434 or NC_011144_1_2306868_2308439 or NC_011144_1_2389174_2390700 or NC_011144_1_2878991_2877495 or NC_011144_1_2881995_2880433 or NC_011144_1_3138353_3136779 or NC_011144_1_3489479_3490900 or NC_011144_1_3738703_3737072 or NC_011144_1_726438_727973

21. Dodecanoyl-[acyl-carrier protein]:malonyl-CoA C-acyltransferase(decarboxylating, oxoacyl- and enoyl-reducing), EC 2.3.1.86
   H+ + NADH + (2E)-Dodecenoyl-[acp] => NAD + Dodecanoyl-ACP  (cytosol)
   Genes: NC_011144_1_1326487_1327887 or NC_011144_1_1526138_1527742 or NC_011144_1_2136896_2138434 or NC_011144_1_2306868_2308439 or NC_011144_1_23624_22857 or NC_011144_1_2389174_2390700 or NC_011144_1_2878991_2877495 or NC_011144_1_2881995_2880433 or NC_011144_1_3138353_3136779 or NC_011144_1_3489479_3490900 or NC_011144_1_3738703_3737072 or NC_011144_1_726438_727973

22. (3R)-3-Hydroxybutanoyl-[acyl-carrier-protein] hydro-lyase, EC 2.3.1.86
   D-3-Hydroxyhexanoyl-[acp] <=> H2O + (2E)-Hexenoyl-[acp]  (cytosol)
   Genes: NC_011144_1_1326487_1327887 or NC_011144_1_1526138_1527742 or NC_011144_1_2136896_2138434 or NC_011144_1_2306868_2308439 or NC_011144_1_2389174_2390700 or NC_011144_1_25713_25213 or NC_011144_1_2878991_2877495 or NC_011144_1_2881995_2880433 or NC_011144_1_3138353_3136779 or NC_011144_1_3489479_3490900 or NC_011144_1_3738703_3737072 or NC_011144_1_726438_727973

23. Hexanoyl-[acyl-carrier protein]:malonyl-CoA C-acyltransferase(decarboxylating, oxoacyl- and enoyl-reducing), EC 2.3.1.86
   H+ + NADH + (2E)-Hexenoyl-[acp] => NAD + Hexanoyl-ACP  (cytosol)
   Genes: NC_011144_1_1326487_1327887 or NC_011144_1_1526138_1527742 or NC_011144_1_2136896_2138434 or NC_011144_1_2306868_2308439 or NC_011144_1_23624_22857 or NC_011144_1_2389174_2390700 or NC_011144_1_2878991_2877495 or NC_011144_1_2881995_2880433 or NC_011144_1_3138353_3136779 or NC_011144_1_3489479_3490900 or NC_011144_1_3738703_3737072 or NC_011144_1_726438_727973

24. (3R)-3-Hydroxypalmitoyl-[acyl-carrier-protein] hydro-lyase, EC 2.3.1.86
   R-3-hydroxypalmitoyl-acyl-carrierprotein- <=> H2O + (2E)-Hexadecenoyl-[acp]  (cytosol)
   Genes: NC_011144_1_1326487_1327887 or NC_011144_1_1526138_1527742 or NC_011144_1_2136896_2138434 or NC_011144_1_2306868_2308439 or NC_011144_1_2389174_2390700 or NC_011144_1_25713_25213 or NC_011144_1_2878991_2877495 or NC_011144_1_2881995_2880433 or NC_011144_1_3138353_3136779 or NC_011144_1_3489479_3490900 or NC_011144_1_3738703_3737072 or NC_011144_1_726438_727973

25. Hexadecanoyl-[acyl-carrier protein]:malonyl-CoA C-acyltransferase(decarboxylating, oxoacyl- and enoyl-reducing), EC 2.3.1.86
   H+ + NADH + (2E)-Hexadecenoyl-[acp] => NAD + hexadecanoyl-acp  (cytosol)
   Genes: NC_011144_1_1326487_1327887 or NC_011144_1_1526138_1527742 or NC_011144_1_2136896_2138434 or NC_011144_1_2306868_2308439 or NC_011144_1_23624_22857 or NC_011144_1_2389174_2390700 or NC_011144_1_2878991_2877495 or NC_011144_1_2881995_2880433 or NC_011144_1_3138353_3136779 or NC_011144_1_3489479_3490900 or NC_011144_1_3738703_3737072 or NC_011144_1_726438_727973

26. (3R)-3-Hydroxybutanoyl-[acyl-carrier-protein] hydro-lyase, EC 2.3.1.86
   (R)-3-Hydroxyoctanoyl-[acyl-carrier protein] => H2O + (2E)-Octenoyl-[acp]  (cytosol)
   Genes: NC_011144_1_1326487_1327887 or NC_011144_1_1526138_1527742 or NC_011144_1_2136896_2138434 or NC_011144_1_2306868_2308439 or NC_011144_1_2389174_2390700 or NC_011144_1_25713_25213 or NC_011144_1_2878991_2877495 or NC_011144_1_2881995_2880433 or NC_011144_1_3138353_3136779 or NC_011144_1_3489479_3490900 or NC_011144_1_3738703_3737072 or NC_011144_1_726438_727973

27. Octanoyl-[acyl-carrier protein]:malonyl-CoA C-acyltransferase(decarboxylating, oxoacyl- and enoyl-reducing), EC 2.3.1.86
   H+ + NADH + (2E)-Octenoyl-[acp] => NAD + Octanoyl-ACP  (cytosol)
   Genes: NC_011144_1_1326487_1327887 or NC_011144_1_1526138_1527742 or NC_011144_1_2136896_2138434 or NC_011144_1_2306868_2308439 or NC_011144_1_23624_22857 or NC_011144_1_2389174_2390700 or NC_011144_1_2878991_2877495 or NC_011144_1_2881995_2880433 or NC_011144_1_3138353_3136779 or NC_011144_1_3489479_3490900 or NC_011144_1_3738703_3737072 or NC_011144_1_726438_727973

28. (3R)-3-Hydroxypalmitoyl-[acyl-carrier-protein] hydro-lyase, EC 2.3.1.86
   HMA <=> H2O + (2E)-Tetradecenoyl-[acp]  (cytosol)
   Genes: NC_011144_1_1326487_1327887 or NC_011144_1_1526138_1527742 or NC_011144_1_2136896_2138434 or NC_011144_1_2306868_2308439 or NC_011144_1_2389174_2390700 or NC_011144_1_25713_25213 or NC_011144_1_2878991_2877495 or NC_011144_1_2881995_2880433 or NC_011144_1_3138353_3136779 or NC_011144_1_3489479_3490900 or NC_011144_1_3738703_3737072 or NC_011144_1_726438_727973

29. Tetradecanoyl-[acyl-carrier protein]:malonyl-CoA C-acyltransferase(decarboxylating, oxoacyl- and enoyl-reducing), EC 2.3.1.86
   H+ + NADH + (2E)-Tetradecenoyl-[acp] => NAD + Myristoyl-ACP  (cytosol)
   Genes: NC_011144_1_1326487_1327887 or NC_011144_1_1526138_1527742 or NC_011144_1_2136896_2138434 or NC_011144_1_2306868_2308439 or NC_011144_1_23624_22857 or NC_011144_1_2389174_2390700 or NC_011144_1_2878991_2877495 or NC_011144_1_2881995_2880433 or NC_011144_1_3138353_3136779 or NC_011144_1_3489479_3490900 or NC_011144_1_3738703_3737072 or NC_011144_1_726438_727973

30. decanoyl-CoA hydrolase, EC 3.1.2.2
   H2O + Decanoyl-CoA => H+ + CoA + Decanoate  (cytosol)

31. lauroyl-CoA hydrolase, EC 3.1.2.2
   H2O + Lauroyl-CoA => H+ + CoA + ddca  (cytosol)

32. myristoyl-CoA hydrolase, EC 3.1.2.2
   H2O + Myristoyl-CoA => H+ + CoA + Myristic acid  (cytosol)

33. Stearoyl-CoA hydrolase, EC 3.1.2.2
   H2O + strcoa => H+ + CoA + ocdca  (cytosol)

34. Icosanoyl-CoA hydrolase, EC 3.1.2.2
   H2O + Icosanoyl-CoA => 2 H+ + CoA + Arachidic acid  (cytosol)

35. Oleoyl-CoA hydrolase, EC 3.1.2.2
   H2O + Oleoyl-CoA => H+ + CoA + Oleate  (cytosol)

36. Linoleoyl-CoA hydrolase, EC 3.1.2.2
   H2O + Linoleoyl-CoA => 2 H+ + CoA + Linoleate  (cytosol)

37. rxn11713, EC 3.1.2.2
   H2O + alpha-Linolenoyl-CoA => 2 H+ + CoA + Linolenate  (cytosol)

38. rxn11714, EC 3.1.2.2
   H2O + (5Z,8Z,11Z,14Z,17Z)-Icosapentaenoyl-CoA => 2 H+ + CoA + Eicosapentaenoic acid  (cytosol)

39. rxn11715, EC 3.1.2.2
   H2O + (4Z,7Z,10Z,13Z,16Z,19Z)-Docosahexaenoyl-CoA => 2 H+ + CoA + Docosahexaenoic acid  (cytosol)

40. rxn11716, EC 3.1.2.2
   H2O + gamma-Linolenoyl-CoA => 2 H+ + CoA + Gamolenic acid  (cytosol)

41. rxn11717, EC 3.1.2.2
   H2O + 8,11,14-Icosatrienoyl-CoA => 2 H+ + CoA + 8,11,14-Icosatrienoate  (cytosol)

42. rxn11718, EC 3.1.2.2
   H2O + Arachidonyl-CoA => 2 H+ + CoA + Arachidonate  (cytosol)

Genes: NC_011144_1_1326487_1327887, NC_011144_1_1526138_1527742, NC_011144_1_2136896_2138434, NC_011144_1_2306868_2308439, NC_011144_1_23624_22857, NC_011144_1_2389174_2390700, NC_011144_1_2878991_2877495, NC_011144_1_2881995_2880433, NC_011144_1_3138353_3136779, NC_011144_1_3489479_3490900, NC_011144_1_3738703_3737072, NC_011144_1_726438_727973, NC_011144_1_25713_25213, NC_011144_1_1759508_1760245, NC_011144_1_1760695_1761966, NC_011144_1_1866326_1865367, NC_011144_1_25168_23960, NC_011144_1_1866329_1865364